AGORA2 Enterococcus faecium VAN 332: Drug metabolism
Organism: Enterococcus faecium VAN 332
4 reactions and 2 genes.

1. Chloramphenicol Microbiota nitroreduction (CAP_NR)
   Chloramphenicol + H+ + NADPH <-> H2O + NADP+ + Nitrosochloramphenicol  (cytosol)
   Genes: 1157468.3.2541.peg

2. Clonazepam Microbiota nitroreduction (CZP_NR)
   Clonazepam + 3 H+ + 3 NADPH <-> 7-Aminoclonazepam + 2 H2O + 3 NADP+  (cytosol)
   Genes: 1157468.3.2541.peg

3. Cytidine Deaminase (Gemcitabine) (DFDCYTDD)
   Gemcitabine + H2O + H+ -> 2,2-Difluorodeoxyuridine + Ammonium  (cytosol)
   Genes: 1157468.3.62.peg

4. Nitrazepam Microbiota nitroreduction (NZP_NR)
   3 H+ + 3 NADPH + Nitrazepam, Benzalin, Neozepam <-> 7-Amino Nitrozepam + 2 H2O + 3 NADP+  (cytosol)
   Genes: 1157468.3.2541.peg

Genes: 1157468.3.2541.peg, 1157468.3.62.peg